blankName (saracardoso/Metabolic_Models): Valine, leucine, and isoleucine metabolism
Organism: Homo sapiens
52 reactions and 48 genes.

reaction | equation | compartment | EC | gene rule | PMID
MAR03747 | AKG + valine → 3-methyl-2-oxobutyrate + glutamate | cytosol | 2.6.1.42 | BCAT1 | - Closed in the default model.
MAR11479: Formation of 2-Hydroxy-Isovalerate | 3-methyl-2-oxobutyrate + H+ + NADH ⇌ NAD+ + 2-Hydroxy-Isovalerate | cytosol | 1.1.1.27 | (LDHB and LDHA) or LDHB or LDHA or UEVLD or LDHC or LDHAL6A or LDHAL6B | 1429566
MAR03777 | AKG + isoleucine → 2-oxo-3-methylvalerate + glutamate | cytosol | 2.6.1.42 | BCAT1 | -
MAR11476: Formation of 2-Hydroxy-3-Methyl-Valerate | 2-oxo-3-methylvalerate + H+ + NADH → NAD+ + 2-Hydroxy-3-Methyl-Valerate | cytosol | 1.1.1.27 | (LDHB and LDHA) or LDHB or LDHA or UEVLD or LDHC or LDHAL6A or LDHAL6B | 1429566 Closed in the default model.
MAR04797 | 2-methyl-3-oxopropanoate + H2O + NAD+ → 2 H+ + methylmalonate + NADH | cytosol | 1.2.1.3 | ALDH3A2 or ALDH2 or ALDH1B1 or ALDH9A1 or ALDH7A1 | 10947204, 10989432, 1527093, 16683190, 8120000, 8155713, 8634152, 9787093 Closed in the default model.
MAR06923 | AKG + leucine → 4-methyl-2-oxopentanoate + glutamate | cytosol | 2.6.1.42, 2.6.1.6 | BCAT1 | -
MAR06924 | 4-methyl-2-oxopentanoate + O2 → beta-hydroxy-beta-methylbutyrate + CO2 | cytosol | 1.13.11.- | ALOXE3 or ALOX12B or IDO2 | 11027593, 11027593, 11027593, 11027593
MAR03769 | 3-methylcrotonyl-CoA + ubiquinol ⇌ isovaleryl-CoA + ubiquinone | mitochondria | 1.3.8.4 | IVD | 3597357, 9214289
MAR03773 | 3-methylcrotonyl-CoA + ATP + HCO3- → 3-methylglutaconyl-CoA + ADP + H+ + Pi | mitochondria | 6.4.1.4 | MCCC1 and MCCC2 | 11401427
MAR03775 | 3-methylglutaconyl-CoA + H2O ⇌ HMG-CoA | mitochondria | 4.2.1.18 | AUH | 3071703
MAR11495: Formation of 3-Methyl-Glutaconate | 3-methylglutaconyl-CoA + H2O → CoA + H+ + 3-Methyl-Glutaconate | mitochondria | - | - | 7603789 Closed in the default model.
MAR03790 | 2-methyl-3-oxopropanoate + H2O + O2 → H+ + H2O2 + methylmalonate | cytosol | 1.2.3.1 | AOX1 | 11569919, 16143537 Closed in the default model.
MAR09941: Glycine N-Acyltransferase, Phenylacetate | glycine + phenylacetyl-CoA → CoA + H+ + Phenylacetylglycine_phacgly | cytosol | 2.3.1.13 | - | - Closed in the default model.
MAR11492: Formation of 3-Hydroxy-3-Methyl-Glutarate | H2O + HMG-CoA → CoA + H+ + 3-Hydroxy-3-Methyl-Glutarate | cytosol | - | - | 11755680, 20470824
MAR11499: Formation of 3-Methyl-Glutarate | H+ + NADPH + 3-Methyl-Glutaconate → NADP+ + 3-Methyl-Glutarate | cytosol | - | - | 20882351, 21050883 Closed in the default model.
MAR11525: Formation of 3-Hydroxy-Isovalerate | H2O + 3-Hydroxyisovaleryl Coenzyme A → CoA + H+ + 3-Hydroxyisovaleric Acid | mitochondria | - | - | 4684367, 7116632 Closed in the default model.
MAR03206 | 2-methylacetoacetyl-CoA + CoA → acetyl-CoA + propanoyl-CoA | mitochondria | 2.3.1.16 | HADHA and HADHB and ACAA2 | 10064897, 1121274, 15043762, 2575092, 6378901, 7958339
MAR10412: Acetylation of Isoleucine | acetyl-CoA + isoleucine → CoA + H+ + Acetyl Isoleucine (Chemspider Id: 9964364) | mitochondria | - | - | 24816252 Closed in the default model.
MAR10416: Acetylation of Leucine | acetyl-CoA + leucine → CoA + H+ + N-Acetylleucine | mitochondria | - | - | 24816252 Closed in the default model.
MAR03208 | ATP + HCO3- + propanoyl-CoA → ADP + H+ + methylmalonyl-CoA + Pi | mitochondria | 6.4.1.3 | PCCB and PCCA | 2740237, 6765947
MAR03213 | methylmalonyl-CoA → (R)-methylmalonyl-CoA | mitochondria | 5.1.99.1 | MCEE | 11481338, 2862845, 3071715, 13934211, 11481338
MAR03215 | (R)-methylmalonyl-CoA → succinyl-CoA | mitochondria | 5.4.99.2 | MMUT | 2453061, 6124211, 9285782
MAR08787 | H+ + methylmalonyl-CoA → CO2 + propanoyl-CoA | mitochondria | 4.1.1.9 | MLYCD | -
MAR03211 | propanoyl-CoA + ubiquinone → acrylyl-CoA + ubiquinol | mitochondria | 1.3.8.7 | ACADM | 10502673, 3597357, 4062874
MAR03796 | AMP + H+ + propanoyl-CoA → CoA + propinol adenylate | mitochondria | 6.2.1.1, 6.2.1.17 | ACSS3 or ACSS2 or ACSS1 | 10843999, 1924964, 2009071, 2884217, 7341659 Closed in the default model.
MAR02146: (S)-Methylmalonyl Coenzyme A Hydrolase | H2O + methylmalonyl-CoA ⇌ CoA + H+ + methylmalonate | mitochondria | 3.1.2.17 | - | 3071714, 6885824
MAR03763 | CoA + H+ + methylmalonate → (R)-methylmalonyl-CoA + H2O | mitochondria | 3.1.2.17, 1.2.1.18 | ALDH6A1 | 3071714, 6885824 Closed in the default model.
MAR03744 | AKG + valine → 3-methyl-2-oxobutyrate + glutamate | mitochondria | 2.6.1.42 | BCAT2 | 12234469, 12504794, 8938168, 9681479, 974100
MAR03748 | 3-methyl-2-oxobutyrate + CoA + NAD+ → CO2 + isobutyryl-CoA + NADH | mitochondria | 1.2.1.25 | BCKDHB and TMEM91 and BCKDHA | -
MAR06417 | CoA + S-(2-methylpropanoyl)-dihydrolipoamide ⇌ dihydrolipoamide + isobutyryl-CoA | mitochondria | 2.3.1.168 | DBT | 9665099, 2699399, 9665099, 2699399
MAR03751 | isobutyryl-CoA + ubiquinone → methacrylyl-CoA + ubiquinol | mitochondria | 1.3.8.1, 1.3.99.12 | ACADS or ACADSB | 12855692, 6401712, 6874697, 3597357
MAR03753 | H2O + methacrylyl-CoA → 3-hydroxyisobutyryl-CoA | mitochondria | 4.2.1.17 | HADHA and EHHADH and ECHS1 | 10671535, 12467702
MAR03755 | 3-hydroxyisobutyryl-CoA + H2O → 3-hydroxyisobutyrate + CoA + H+ | mitochondria | 3.1.2.4 | HIBCH | 11580916, 8188708
MAR03757 | 3-hydroxyisobutyrate + NAD+ → 2-methyl-3-oxopropanoate + H+ + NADH | mitochondria | 1.1.1.31, 1.1.1.35 | HSD17B10 or HIBADH or HADH | 10329704, 10989433, 16466957, 16794601, 6773478, 8313870, 8687463
MAR03761 | 2-methyl-3-oxopropanoate + CoA + NAD+ → (R)-methylmalonyl-CoA + H+ + NADH | mitochondria | 1.2.1.18 | ALDH6A1 | 10989432, 2768248 Closed in the default model.
MAR03795 | 2-methyl-3-oxopropanoate + CoA + NAD+ → CO2 + NADH + propanoyl-CoA | mitochondria | 1.2.1.27 | ALDH6A1 | 10989432, 1527093, 2768248, 8120000 Closed in the default model.
MAR08088 | 2-methyl-3-oxopropanoate + glutamate ⇌ AKG + L-3-amino-isobutanoate | mitochondria | 2.6.1.22 | ABAT | -
MAR03778 | AKG + isoleucine → 2-oxo-3-methylvalerate + glutamate | mitochondria | 2.6.1.42 | BCAT2 | 12234469, 12504794, 8938168, 9681479, 974100
MAR06419 | 2-oxo-3-methylvalerate + H+ + lipoamide → CO2 + S-(2-methylbutanoyl)-dihydrolipoamide | mitochondria | 1.2.4.4 | BCKDHB and TMEM91 and BCKDHA | 11839747, 12387880, 15576032
MAR06420 | CoA + S-(2-methylbutanoyl)-dihydrolipoamide → 2-methylbutyryl-CoA + dihydrolipoamide | mitochondria | 2.3.1.168 | DBT | 1943690
MAR03783 | 2-methylbutyryl-CoA + ubiquinone ⇌ tiglyl-CoA + ubiquinol | mitochondria | 1.3.8.1, 1.3.99.12 | ACADS or ACADSB | 6401712
MAR03785 | H2O + tiglyl-CoA → (S)-3-hydroxy-2-methylbutyryl-CoA | mitochondria | 4.2.1.17 | HADHA and EHHADH and ECHS1 | 10671535, 12467702
MAR03823 | (S)-3-hydroxy-2-methylbutyryl-CoA + NAD+ ⇌ 2-methylacetoacetyl-CoA + H+ + NADH | mitochondria | 1.1.1.178, 1.1.1.35 | HSD17B10 or HADH | 10329704, 7639524, 8687463
MAR11482: Formation of 2-Methyl-3-Hydroxy-Butyrate | (S)-3-hydroxy-2-methylbutyryl-CoA + H2O → CoA + H+ + 2-Methyl-3-Hydroxy-Butyrate | mitochondria | - | - | 10755375, 1861461, 8487503 Closed in the default model.
MAR03780 | 2-oxo-3-methylvalerate + CoA + NAD+ → 2-methylbutyryl-CoA + CO2 + NADH | mitochondria | 1.2.1.25 | BCKDHB and TMEM91 and BCKDHA | -
MAR03792 | 2-methyl-3-oxopropanoate + glutamate → AKG + D-3-amino-isobutanoate | mitochondria | 2.6.1.22, 2.6.1.40 | AGXT2 or ABAT | 5773299 Closed in the default model.
MAR03765 | AKG + leucine → 4-methyl-2-oxopentanoate + glutamate | mitochondria | 2.6.1.42, 2.6.1.6 | BCAT2 | 12234469, 12504794, 8938168, 9681479, 974100
MAR06421 | 4-methyl-2-oxopentanoate + H+ + lipoamide → CO2 + S-(3-methylbutanoyl)-dihydrolipoamide | mitochondria | 1.2.4.4 | BCKDHB and TMEM91 and BCKDHA | 11839747, 12387880, 15576032
MAR06422 | CoA + S-(3-methylbutanoyl)-dihydrolipoamide → dihydrolipoamide + isovaleryl-CoA | mitochondria | 2.3.1.168 | DBT | 1943690
MAR03767 | 4-methyl-2-oxopentanoate + CoA + NAD+ → CO2 + isovaleryl-CoA + NADH | mitochondria | 1.2.1.25 | BCKDHB and TMEM91 and BCKDHA | -
MAR03759 | 2-methyl-3-oxopropanoate + H2O + NAD+ → 2 H+ + methylmalonate + NADH | mitochondria | 1.2.1.3, 1.2.3.1 | ALDH3A2 or ALDH2 or ALDH1B1 or AOX1 or ALDH9A1 or ALDH7A1 | 10947204, 10989432, 1527093, 16683190, 8120000, 8155713, 8634152, 9787093 Closed in the default model.
MAR06416 | 3-methyl-2-oxobutyrate + H+ + lipoamide → CO2 + S-(2-methylpropanoyl)-dihydrolipoamide | mitochondria | 1.2.4.4 | BCKDHB and TMEM91 and BCKDHA | 11839747, 12387880, 15576032

Genes: HADHA, HADHB, ACAA2, PCCB, PCCA, ACADM, MCEE, MMUT, BCAT1, BCAT2, HSD17B10, HIBADH, HADH, ALDH6A1, ALDH3A2, ALDH2, ALDH1B1, ALDH9A1, ALDH7A1, DBT, BCKDHB, TMEM91, BCKDHA, ALOXE3, ALOX12B, IDO2, ABAT, MLYCD, ACADS, ACADSB, EHHADH, ECHS1, HIBCH, AOX1, IVD, MCCC1, MCCC2, AUH, AGXT2, ACSS3, ACSS2, ACSS1, LDHB, LDHA, UEVLD, LDHC, LDHAL6A, LDHAL6B